# Biosynthesis of cofactors - Leptospira interrogans serovar Copenhageni
KEGG pathway lic01240
Organism: Leptospira interrogans serovar Copenhageni (Prokaryotes > Bacteria > Spirochaetota > Leptospira)
The steps and any description are KEGG's general ones. This genome's genes are matched to them by orthology.
Class: Pathway map

[Cobalamin biosynthesis, cobyrinate a,c-diamide => cobalamin (module M00122, complete in this genome)]
Step 1: Cob(II)yrinate a,c diamide => Adenosyl cobyrinate a,c diamide. 2 ATP + 2 Cob(II)yrinate a,c diamide + [Reduced NADPH---hemoprotein reductase] <=> 2 Triphosphate + 2 Adenosyl cobyrinate a,c diamide + [Oxidized NADPH---hemoprotein reductase] (R12184, EC 2.5.1.17). Catalysed by cob(I)alamin adenosyltransferase: LIC_11534; cob(I)alamin adenosyltransferase: cobO (LIC_20125).
Step 2: Adenosyl cobyrinate a,c diamide => Adenosyl cobyrinate hexaamide. Adenosyl cobyrinate a,c diamide + 4 L-Glutamine + 4 ATP + 4 H2O <=> Adenosyl cobyrinate hexaamide + 4 L-Glutamate + 4 Orthophosphate + 4 ADP (R05225, EC 6.3.5.10). Catalysed by adenosylcobyric acid synthase: cbiP (LIC_20121).
Step 3: Adenosyl cobyrinate hexaamide => Adenosyl cobinamide. ATP + Adenosyl cobyrinate hexaamide + (R)-1-Aminopropan-2-ol <=> ADP + Orthophosphate + Adenosyl cobinamide (R07302, EC 6.3.1.10). Catalysed by adenosylcobinamide-phosphate synthase: cobD (LIC_20120).
Step 4: Adenosyl cobinamide => Adenosyl cobinamide phosphate. Adenosyl cobinamide + ATP <=> Adenosyl cobinamide phosphate + ADP (R05221, EC 2.7.1.156). Catalysed by adenosylcobinamide kinase / adenosylcobinamide-phosphate guanylyltransferase: cobU (LIC_20122). Alternatively: Adenosyl cobinamide + GTP <=> Adenosyl cobinamide phosphate + GDP (R06558, EC 2.7.1.156). Catalysed by adenosylcobinamide kinase / adenosylcobinamide-phosphate guanylyltransferase: cobU.
* Alternative to steps 3-4: Adenosyl cobyrinate hexaamide => Adenosyl cobinamide phosphate. Adenosyl cobyrinate hexaamide + D-1-Aminopropan-2-ol O-phosphate + ATP <=> Adenosyl cobinamide phosphate + ADP + Orthophosphate (R06529, EC 6.3.1.10). Catalysed by adenosylcobinamide-phosphate synthase: cobD.
Step 5: Adenosyl cobinamide phosphate => Adenosine-GDP-cobinamide. Adenosyl cobinamide phosphate + GTP <=> Adenosine-GDP-cobinamide + Diphosphate (R05222, EC 2.7.7.62). Catalysed by adenosylcobinamide kinase / adenosylcobinamide-phosphate guanylyltransferase: cobU.
Step 6: New starting compound: Dimethylbenzimidazole => N1-(5-Phospho-alpha-D-ribosyl)-5,6-dimethylbenzimidazole. Nicotinate D-ribonucleotide + Dimethylbenzimidazole <=> Nicotinate + N1-(5-Phospho-alpha-D-ribosyl)-5,6-dimethylbenzimidazole + H+ (R04148, EC 2.4.2.21). Catalysed by nicotinate-nucleotide--dimethylbenzimidazole phosphoribosyltransferase: cobT (LIC_13356).
Step 7: N1-(5-Phospho-alpha-D-ribosyl)-5,6-dimethylbenzimidazole => alpha-Ribazole. N1-(5-Phospho-alpha-D-ribosyl)-5,6-dimethylbenzimidazole + H2O <=> alpha-Ribazole + Orthophosphate (R04594, EC 3.1.3.73). Catalysed by alpha-ribazole phosphatase: gpmB (LIC_13358).
Step 8: Adenosine-GDP-cobinamide + alpha-Ribazole => Cobamide coenzyme. Cobamide coenzyme + GMP <=> Adenosine-GDP-cobinamide + alpha-Ribazole (R05223, EC 2.7.8.26). Catalysed by adenosylcobinamide-GDP ribazoletransferase: cobS (LIC_13357).

[Pyrimidine ribonucleotide biosynthesis, UMP => UDP/UTP,CDP/CTP (module M00052, complete in this genome)]
Step 1: UMP <=> UDP. ATP + UMP <=> ADP + UDP (R00158, EC 2.7.4.22). Catalysed by uridylate kinase: pyrH (LIC_10852).
Step 2: UDP <=> UTP. ATP + UDP <=> ADP + UTP (R00156, EC 2.7.4.6). Catalysed by nucleoside-diphosphate kinase: ndk (LIC_13326).
Step 3: UTP => CTP. ATP + UTP + Ammonia <=> ADP + Orthophosphate + CTP (R00571, EC 6.3.4.2). Catalysed by CTP synthase: pyrG (LIC_11540). Alternatively: ATP + UTP + L-Glutamine + H2O <=> ADP + Orthophosphate + CTP + L-Glutamate (R00573, EC 6.3.4.2). Catalysed by CTP synthase: pyrG.
Step 4: CTP <=> CDP. ATP + CDP <=> ADP + CTP (R00570, EC 2.7.4.6). Catalysed by nucleoside-diphosphate kinase: ndk.

[NAD biosynthesis, aspartate => quinolinate => NAD (module M00115, complete in this genome)]
Step 1: L-Aspartate => Iminoaspartate. L-Aspartate + Oxygen <=> Iminoaspartate + Hydrogen peroxide (R00481, EC 1.4.3.16). Catalysed by L-aspartate oxidase: nadB (LIC_12251).
Step 2: Iminoaspartate => Quinolinate. Quinolinate + 2 H2O + Orthophosphate <=> Iminoaspartate + Glycerone phosphate (R04292, EC 2.5.1.72). Catalysed by quinolinate synthase: nadA (LIC_12964).
Step 3: Quinolinate => Nicotinate D-ribonucleotide. Nicotinate D-ribonucleotide + Diphosphate + CO2 <=> Quinolinate + 5-Phospho-alpha-D-ribose 1-diphosphate (R03348, EC 2.4.2.19). Catalysed by nicotinate-nucleotide pyrophosphorylase (carboxylating): nadC (LIC_11011).
Step 4: Nicotinate D-ribonucleotide => Deamino-NAD+. ATP + Nicotinate D-ribonucleotide <=> Diphosphate + Deamino-NAD+ (R03005, EC 2.7.7.18). Catalysed by nicotinate-nucleotide adenylyltransferase: nadD (LIC_12770).
Step 5: Deamino-NAD+ => NAD+. ATP + Deamino-NAD+ + L-Glutamine + H2O <=> AMP + Diphosphate + NAD+ + L-Glutamate (R00257, EC 6.3.5.1). Catalysed by NAD+ synthase (glutamine-hydrolysing): nadE (LIC_11075).

[Pantothenate biosynthesis, valine/L-aspartate => pantothenate (module M00119, complete in this genome)]
Step 1: L-Valine <=> 3-Methyl-2-oxobutanoic acid. L-Valine + 2-Oxoglutarate <=> 3-Methyl-2-oxobutanoic acid + L-Glutamate (R01214, EC 2.6.1.42). Catalysed by branched-chain amino acid aminotransferase: ilvE (LIC_13496).
Step 2: 3-Methyl-2-oxobutanoic acid => 2-Dehydropantoate. 5,10-Methylenetetrahydrofolate + 3-Methyl-2-oxobutanoic acid + H2O <=> Tetrahydrofolate + 2-Dehydropantoate (R01226, EC 2.1.2.11). Catalysed by 3-methyl-2-oxobutanoate hydroxymethyltransferase: panB (LIC_13163).
Step 3: 2-Dehydropantoate => (R)-Pantoate. (R)-Pantoate + NADP+ <=> 2-Dehydropantoate + NADPH + H+ (R02472, EC 1.1.1.169). Catalysed by 2-dehydropantoate 2-reductase: panE2 (LIC_10594), apbA (LIC_11735).
Step 4: New starting compound: L-Aspartate => beta-Alanine. L-Aspartate <=> beta-Alanine + CO2 (R00489, EC 4.1.1.11). Catalysed by aspartate 1-decarboxylase: panD (LIC_12074).
Step 5: (R)-Pantoate + beta-Alanine => Pantothenate. ATP + (R)-Pantoate + beta-Alanine <=> AMP + Diphosphate + Pantothenate (R02473, EC 6.3.2.1). Catalysed by pantoate--beta-alanine ligase: panC (LIC_11454).

[Coenzyme A biosynthesis, pantothenate => CoA (module M00120, complete in this genome)]
Step 1: Pantothenate => D-4'-Phosphopantothenate. ATP + Pantothenate <=> ADP + D-4'-Phosphopantothenate (R03018, EC 2.7.1.33). Catalysed by type III pantothenate kinase: LIC_12792.
Step 2: D-4'-Phosphopantothenate => (R)-4'-Phosphopantothenoyl-L-cysteine. CTP + D-4'-Phosphopantothenate + L-Cysteine <=> CMP + Diphosphate + (R)-4'-Phosphopantothenoyl-L-cysteine (R04231, EC 6.3.2.5). Catalysed by phosphopantothenate---cysteine ligase (CTP): dfp (LIC_13141).
Step 3: (R)-4'-Phosphopantothenoyl-L-cysteine => Pantetheine 4'-phosphate. (R)-4'-Phosphopantothenoyl-L-cysteine <=> Pantetheine 4'-phosphate + CO2 (R03269, EC 4.1.1.36). Catalysed by phosphopantothenoylcysteine decarboxylase: LIC_13142.
Step 4: Pantetheine 4'-phosphate => Dephospho-CoA. ATP + Pantetheine 4'-phosphate <=> Diphosphate + Dephospho-CoA (R03035, EC 2.7.7.3). Catalysed by pantetheine-phosphate adenylyltransferase: kdtB (LIC_13325).
Step 5: Dephospho-CoA => CoA. ATP + Dephospho-CoA <=> ADP + CoA (R00130, EC 2.7.1.24). Catalysed by dephospho-CoA kinase: coaE (LIC_13085).

[Biotin biosynthesis, pimeloyl-ACP/CoA => biotin (module M00123, complete in this genome)]
Step 1: Pimeloyl-[acyl-carrier protein] => 8-Amino-7-oxononanoate. Pimeloyl-[acyl-carrier protein] + L-Alanine <=> 8-Amino-7-oxononanoate + Acyl-carrier protein + CO2 (R10124, EC 2.3.1.47). Catalysed by 8-amino-7-oxononanoate synthase: bioF (LIC_11780).
Step 2: New starting compound: Pimeloyl-CoA => 8-Amino-7-oxononanoate. Pimeloyl-CoA + L-Alanine <=> 8-Amino-7-oxononanoate + CoA + CO2 (R03210, EC 2.3.1.47). Catalysed by 8-amino-7-oxononanoate synthase: bioF.
Step 3: 8-Amino-7-oxononanoate => 7,8-Diaminononanoate. S-Adenosyl-L-methionine + 8-Amino-7-oxononanoate <=> S-Adenosyl-4-methylthio-2-oxobutanoate + 7,8-Diaminononanoate (R03231, EC 2.6.1.62). Catalysed by adenosylmethionine---8-amino-7-oxononanoate aminotransferase: bioA (LIC_11778).
Step 4: 7,8-Diaminononanoate => Dethiobiotin. ATP + 7,8-Diaminononanoate + CO2 <=> ADP + Orthophosphate + Dethiobiotin (R03182, EC 6.3.3.3). Catalysed by dethiobiotin synthetase: bioD (LIC_11779).
Step 5: Dethiobiotin => Biotin. Dethiobiotin + Sulfur donor + 2 S-Adenosyl-L-methionine + 2 e- + 2 H+ <=> Biotin + 2 L-Methionine + 2 5'-Deoxyadenosine (R01078, EC 2.8.1.6). Catalysed by biotin synthase: bioB (LIC_11777).

[Adenine ribonucleotide biosynthesis, IMP => ADP,ATP (module M00049, complete in this genome)]
Step 1: IMP => N6-(1,2-Dicarboxyethyl)-AMP. GTP + IMP + L-Aspartate <=> GDP + Orthophosphate + N6-(1,2-Dicarboxyethyl)-AMP (R01135, EC 6.3.4.4). Catalysed by adenylosuccinate synthase: purA (LIC_12565).
Step 2: N6-(1,2-Dicarboxyethyl)-AMP => AMP. N6-(1,2-Dicarboxyethyl)-AMP <=> Fumarate + AMP (R01083, EC 4.3.2.2). Catalysed by adenylosuccinate lyase: purB (LIC_11016).
Step 3: AMP => ADP. ATP + AMP <=> 2 ADP (R00127, EC 2.7.4.3). Catalysed by adenylate kinase: adk (LIC_12852).
Step 4: ADP => ATP. ATP + NDP <=> ADP + Nucleoside triphosphate (R00331, EC 2.7.4.6). Catalysed by nucleoside-diphosphate kinase: ndk.

[Lipoic acid biosynthesis, plants and bacteria, octanoyl-ACP => dihydrolipoyl-E2/H (module M00881, complete in this genome)]
Step 1: Octanoyl-[acp] => [Lipoyl-carrier protein E2]-N6-octanoyl-L-lysine. Octanoyl-[acp] + Lipoyl-carrier protein E2 <=> [Lipoyl-carrier protein E2]-N6-octanoyl-L-lysine + Acyl-carrier protein (R12427, EC 2.3.1.181). Catalysed by lipoyl(octanoyl) transferase: lipB (LIC_12072).
Step 2: [Lipoyl-carrier protein E2]-N6-octanoyl-L-lysine => Enzyme N6-(dihydrolipoyl)lysine. [Lipoyl-carrier protein E2]-N6-octanoyl-L-lysine + [Fe-S] cluster scaffold protein carrying a [4Fe-4S]2+ cluster + 2 S-Adenosyl-L-methionine + 2 Reduced [2Fe-2S] ferredoxin + 8 H+ <=> Enzyme N6-(dihydrolipoyl)lysine + [Fe-S] cluster scaffold protein + 2 Hydrogen sulfide + 4 Fe2+ + 2 L-Methionine + 2 5'-Deoxyadenosine + 2 Oxidized [2Fe-2S] ferredoxin (R12423, EC 2.8.1.8). Catalysed by lipoyl synthase: lipA (LIC_11646).
Step 3: From the substrate of step 1: Octanoyl-[acp] => [Glycine cleavage system H]-N6-octanoyl-L-lysine. Octanoyl-[acp] + Glycine cleavage system H <=> [Glycine cleavage system H]-N6-octanoyl-L-lysine + Acyl-carrier protein (R12428, EC 2.3.1.181). Catalysed by lipoyl(octanoyl) transferase: lipB.
Step 4: [Glycine cleavage system H]-N6-octanoyl-L-lysine => Dihydrolipoylprotein. [Glycine cleavage system H]-N6-octanoyl-L-lysine + [Fe-S] cluster scaffold protein carrying a [4Fe-4S]2+ cluster + 2 S-Adenosyl-L-methionine + 2 Reduced [2Fe-2S] ferredoxin + 8 H+ <=> Dihydrolipoylprotein + [Fe-S] cluster scaffold protein + 2 Hydrogen sulfide + 4 Fe2+ + 2 L-Methionine + 2 5'-Deoxyadenosine + 2 Oxidized [2Fe-2S] ferredoxin (R12424, EC 2.8.1.8). Catalysed by lipoyl synthase: lipA.

[Cobalamin biosynthesis, anaerobic, uroporphyrinogen III => sirohydrochlorin => cobyrinate a,c-diamide (module M00924, partly present)]
Step 1: Uroporphyrinogen III => Precorrin 2. 2 S-Adenosyl-L-methionine + Uroporphyrinogen III <=> 2 S-Adenosyl-L-homocysteine + Precorrin 2 (R03194, EC 2.1.1.107). Catalysed by uroporphyrin-III C-methyltransferase: cobA (LIC_13369).
Step 2: Precorrin 2 => Sirohydrochlorin. Precorrin 2 + NAD+ <=> Sirohydrochlorin + NADH + H+ (R03947, EC 1.3.1.76). Catalysed by precorrin-2 dehydrogenase: cysG (LIC_13368).
Step 3: Sirohydrochlorin => Cobalt-sirohydrochlorin. Sirohydrochlorin + Cobalt ion <=> Cobalt-sirohydrochlorin + 2 H+ (R05807, EC 4.99.1.3). Catalysed by sirohydrochlorin cobaltochelatase: LIC_20135.
Step 4: Cobalt-sirohydrochlorin => Cobalt-factor III. Cobalt-sirohydrochlorin + S-Adenosyl-L-methionine <=> Cobalt-factor III + S-Adenosyl-L-homocysteine (R05808, EC 2.1.1.151). Catalysed by precorrin-2/cobalt-factor-2 C20-methyltransferase: cobI (LIC_20129).
Step 5: Cobalt-factor III => Cobalt-precorrin 4. S-Adenosyl-L-methionine + Cobalt-factor III + Reduced acceptor <=> S-Adenosyl-L-homocysteine + Cobalt-precorrin 4 + Acceptor (R11580, EC 2.1.1.272). Catalysed by precorrin-3B C17-methyltransferase / cobalt-factor III methyltransferase: cobJ (LIC_20127).
Step 6: Cobalt-precorrin 4 => Cobalt-precorrin 5A. Cobalt-precorrin 4 + S-Adenosyl-L-methionine <=> Cobalt-precorrin 5A + S-Adenosyl-L-homocysteine (R05810, EC 2.1.1.271). Catalysed by precorrin-4/cobalt-precorrin-4 C11-methyltransferase: cobM (LIC_20126).
Step 7: Cobalt-precorrin 5A => Cobalt-precorrin 5B. Cobalt-precorrin 5A + H2O <=> Cobalt-precorrin 5B + Acetaldehyde (R07772, EC 3.7.1.12). Catalysed by cobalt-precorrin 5A hydrolase: cbiG (LIC_20128).
Step 8: Cobalt-precorrin 5B => Cobalt-precorrin 6. Cobalt-precorrin 5B + S-Adenosyl-L-methionine <=> Cobalt-precorrin 6 + S-Adenosyl-L-homocysteine (R07773, EC 2.1.1.195). Catalysed by cobalt-precorrin-5B (C1)-methyltransferase: cbiD (LIC_20132).
Step 9: Cobalt-precorrin 6 => Cobalt-dihydro-precorrin 6. Reaction R05812. No gene is listed for this step.
Step 10: Cobalt-dihydro-precorrin 6 => Cobalt-precorrin 7. Cobalt-dihydro-precorrin 6 + S-Adenosyl-L-methionine <=> Cobalt-precorrin 7 + S-Adenosyl-L-homocysteine + CO2 (R07774, EC 2.1.1.196). Catalysed by precorrin-6B C5,15-methyltransferase / cobalt-precorrin-6B C5,C15-methyltransferase: cobL (LIC_20130).
Step 11: Cobalt-precorrin 7 => Cobalt-precorrin 8. Cobalt-precorrin 7 + S-Adenosyl-L-methionine <=> Cobalt-precorrin 8 + S-Adenosyl-L-homocysteine (R07775, EC 2.1.1.289). Catalysed by precorrin-6B C5,15-methyltransferase / cobalt-precorrin-6B C5,C15-methyltransferase: cobL.
Step 12: Cobalt-precorrin 8 <=> Cobyrinate (R05814, EC 5.4.99.60). Catalysed by precorrin-8X/cobalt-precorrin-8 methylmutase: cobH (LIC_20131).
Step 13: Cobyrinate => Cob(II)yrinate a,c diamide. Cobyrinate + 2 L-Glutamine + 2 ATP + 2 H2O <=> Cob(II)yrinate a,c diamide + 2 L-Glutamate + 2 ADP + 2 Orthophosphate (R05815, EC 6.3.5.11). Catalysed by cobyrinic acid a,c-diamide synthase: cobB (LIC_20124).

[Heme biosynthesis, plants and bacteria, glutamate => heme (module M00121, partly present)]
Step 1: L-Glutamate => L-Glutamyl-tRNA(Glu). tRNA(Glu) + L-Glutamate + ATP <=> L-Glutamyl-tRNA(Glu) + Diphosphate + AMP (R05578, EC 6.1.1.17). Catalysed by glutamyl-tRNA synthetase: gltX (LIC_13345).
Step 2: L-Glutamyl-tRNA(Glu) => (S)-4-Amino-5-oxopentanoate. L-Glutamyl-tRNA(Glu) + NADPH + H+ <=> (S)-4-Amino-5-oxopentanoate + tRNA(Glu) + NADP+ (R04109, EC 1.2.1.70). Catalysed by glutamyl-tRNA reductase: hemA (LIC_20008).
Step 3: (S)-4-Amino-5-oxopentanoate => 5-Aminolevulinate. 5-Aminolevulinate <=> (S)-4-Amino-5-oxopentanoate (R02272, EC 5.4.3.8). Catalysed by glutamate-1-semialdehyde 2,1-aminomutase: hemL (LIC_20011).
Step 4: 5-Aminolevulinate => Porphobilinogen. 2 5-Aminolevulinate <=> Porphobilinogen + 2 H2O (R00036, EC 4.2.1.24). Catalysed by porphobilinogen synthase: hemB (LIC_20010).
Step 5: Porphobilinogen => Hydroxymethylbilane. 4 Porphobilinogen + H2O <=> Hydroxymethylbilane + 4 Ammonia (R00084, EC 2.5.1.61). Catalysed by hydroxymethylbilane synthase: hemC (LIC_20009).
Step 6: Hydroxymethylbilane => Uroporphyrinogen III. Reaction R03165. No gene is listed for this step.
Step 7: Uroporphyrinogen III => Coproporphyrinogen III. Uroporphyrinogen III <=> Coproporphyrinogen III + 4 CO2 (R03197, EC 4.1.1.37). Catalysed by uroporphyrinogen decarboxylase: hemE (LIC_20014).
Step 8: Coproporphyrinogen III => Protoporphyrinogen IX. Coproporphyrinogen III + 2 S-Adenosyl-L-methionine <=> Protoporphyrinogen IX + 2 CO2 + 2 L-Methionine + 2 5'-Deoxyadenosine (R06895, EC 1.3.98.3). Catalysed by oxygen-independent coproporphyrinogen III oxidase: hemN (LIC_20015).
Step 9: Protoporphyrinogen IX => Protoporphyrin. Protoporphyrinogen IX + 3 Oxygen <=> Protoporphyrin + 3 Hydrogen peroxide (R03222, EC 1.3.3.4). Catalysed by protoporphyrinogen/coproporphyrinogen III oxidase: hemG (LIC_20017).
Step 10: Protoporphyrin => Heme. Protoporphyrin + Fe2+ <=> Heme + 2 H+ (R00310, EC 4.98.1.1). Catalysed by protoporphyrin/coproporphyrin ferrochelatase: hemH (LIC_20018).

[Riboflavin biosynthesis, plants and bacteria, GTP => riboflavin/FMN/FAD (module M00125, partly present)]
Step 1: GTP => 2,5-Diamino-6-(5-phospho-D-ribosylamino)pyrimidin-4(3H)-one. GTP + 4 H2O <=> Formate + 2,5-Diamino-6-(5-phospho-D-ribosylamino)pyrimidin-4(3H)-one + 2 Orthophosphate (R00425, EC 3.5.4.25). Catalysed by 3,4-dihydroxy 2-butanone 4-phosphate synthase / GTP cyclohydrolase II: ribA (LIC_12534).
Step 2: 2,5-Diamino-6-(5-phospho-D-ribosylamino)pyrimidin-4(3H)-one => 5-Amino-6-(5'-phosphoribosylamino)uracil. 2,5-Diamino-6-(5-phospho-D-ribosylamino)pyrimidin-4(3H)-one + H2O <=> 5-Amino-6-(5'-phosphoribosylamino)uracil + Ammonia (R03459, EC 3.5.4.26). Catalysed by diaminohydroxyphosphoribosylaminopyrimidine deaminase / 5-amino-6-(5-phosphoribosylamino)uracil reductase: ribD (LIC_12536).
Step 3: 5-Amino-6-(5'-phosphoribosylamino)uracil => 5-Amino-6-(5'-phospho-D-ribitylamino)uracil. 5-Amino-6-(5'-phospho-D-ribitylamino)uracil + NADP+ <=> 5-Amino-6-(5'-phosphoribosylamino)uracil + NADPH + H+ (R03458, EC 1.1.1.193). Catalysed by diaminohydroxyphosphoribosylaminopyrimidine deaminase / 5-amino-6-(5-phosphoribosylamino)uracil reductase: ribD.
Step 4: 5-Amino-6-(5'-phospho-D-ribitylamino)uracil => 5-Amino-6-(1-D-ribitylamino)uracil. Reaction R07280. No gene is listed for this step.
Step 5: New starting compound: D-Ribulose 5-phosphate => L-3,4-Dihydroxybutan-2-one 4-phosphate. D-Ribulose 5-phosphate <=> L-3,4-Dihydroxybutan-2-one 4-phosphate + Formate (R07281, EC 4.1.99.12). Catalysed by 3,4-dihydroxy 2-butanone 4-phosphate synthase / GTP cyclohydrolase II: ribA.
Step 6: 5-Amino-6-(1-D-ribitylamino)uracil + L-3,4-Dihydroxybutan-2-one 4-phosphate => 6,7-Dimethyl-8-(D-ribityl)lumazine. 5-Amino-6-(1-D-ribitylamino)uracil + L-3,4-Dihydroxybutan-2-one 4-phosphate <=> 6,7-Dimethyl-8-(D-ribityl)lumazine + 2 H2O + Orthophosphate (R04457, EC 2.5.1.78). Catalysed by 6,7-dimethyl-8-ribityllumazine synthase: risB (LIC_10403).
Step 7: 6,7-Dimethyl-8-(D-ribityl)lumazine => Riboflavin. 2 6,7-Dimethyl-8-(D-ribityl)lumazine <=> Riboflavin + 5-Amino-6-(1-D-ribitylamino)uracil (R00066, EC 2.5.1.9). Catalysed by riboflavin synthase: risA (LIC_12535).
Step 8: Riboflavin => FMN. ATP + Riboflavin <=> ADP + FMN (R00549, EC 2.7.1.26). Catalysed by riboflavin kinase / FMN adenylyltransferase: ribF (LIC_10728).
Step 9: FMN => FAD. ATP + FMN <=> Diphosphate + FAD (R00161, EC 2.7.7.2). Catalysed by riboflavin kinase / FMN adenylyltransferase: ribF.

[Heme biosynthesis, bacteria, glutamyl-tRNA => coproporphyrin III => heme (module M00926, partly present)]
Step 1: L-Glutamyl-tRNA(Glu) => (S)-4-Amino-5-oxopentanoate. Reaction R04109 (hemA), as in step 2 of module M00121.
Step 2: (S)-4-Amino-5-oxopentanoate => 5-Aminolevulinate. Reaction R02272 (hemL), as in step 3 of module M00121.
Step 3: 5-Aminolevulinate => Porphobilinogen. Reaction R00036 (hemB), as in step 4 of module M00121.
Step 4: Porphobilinogen => Hydroxymethylbilane. Reaction R00084 (hemC), as in step 5 of module M00121.
Step 5: Hydroxymethylbilane => Uroporphyrinogen III. Reaction R03165. No gene is listed for this step.
Step 6: Uroporphyrinogen III => Coproporphyrinogen III. Reaction R03197 (hemE), as in step 7 of module M00121.
Step 7: Coproporphyrinogen III => Coproporphyrin III. Coproporphyrinogen III + 3 Oxygen <=> Coproporphyrin III + 3 Hydrogen peroxide (R04178, EC 1.3.3.15). Catalysed by protoporphyrinogen/coproporphyrinogen III oxidase: hemG.
Step 8: Coproporphyrin III => Fe-coproporphyrin III. Fe-coproporphyrin III + 2 H+ <=> Coproporphyrin III + Fe2+ (R11329, EC 4.99.1.9). Catalysed by protoporphyrin/coproporphyrin ferrochelatase: hemH.
Step 9: Fe-coproporphyrin III => Heme. Reaction R11522. No gene is listed for this step.

[Cobalamin biosynthesis, aerobic, uroporphyrinogen III => precorrin 2 => cobyrinate a,c-diamide (module M00925, partly present)]
Step 1: Uroporphyrinogen III => Precorrin 2. Reaction R03194 (cobA), as in step 1 of module M00924.
Step 2: Precorrin 2 => Precorrin 3A. S-Adenosyl-L-methionine + Precorrin 2 <=> S-Adenosyl-L-homocysteine + Precorrin 3A + H+ (R03948, EC 2.1.1.130). Catalysed by precorrin-2/cobalt-factor-2 C20-methyltransferase: cobI.
Step 3: Precorrin 3A => Precorrin 3B. Reaction R05217. No gene is listed for this step.
Step 4: Precorrin 3B => Precorrin 4. S-Adenosyl-L-methionine + Precorrin 3B <=> S-Adenosyl-L-homocysteine + Precorrin 4 (R05180, EC 2.1.1.131). Catalysed by precorrin-3B C17-methyltransferase / cobalt-factor III methyltransferase: cobJ.
Step 5: Precorrin 4 => Precorrin 5. S-Adenosyl-L-methionine + Precorrin 4 <=> S-Adenosyl-L-homocysteine + Precorrin 5 (R05181, EC 2.1.1.133). Catalysed by precorrin-4/cobalt-precorrin-4 C11-methyltransferase: cobM.
Step 6: Precorrin 5 => Precorrin 6X. Reaction R05219. No gene is listed for this step.
Step 7: Precorrin 6X => Precorrin 6Y. Reaction R05150. No gene is listed for this step.
Step 8: Precorrin 6Y => Precorrin 8X. 2 S-Adenosyl-L-methionine + Precorrin 6Y <=> 2 S-Adenosyl-L-homocysteine + Precorrin 8X + CO2 (R05149, EC 2.1.1.132). Catalysed by precorrin-6B C5,15-methyltransferase / cobalt-precorrin-6B C5,C15-methyltransferase: cobL.
Step 9: Precorrin 8X <=> Hydrogenobyrinate (R05177, EC 5.4.99.61). Catalysed by precorrin-8X/cobalt-precorrin-8 methylmutase: cobH.
Step 10: Hydrogenobyrinate => Hydrogenobyrinate a,c diamide. Hydrogenobyrinate + 2 L-Glutamine + 2 ATP + 2 H2O <=> Hydrogenobyrinate a,c diamide + 2 Orthophosphate + 2 L-Glutamate + 2 ADP (R05224, EC 6.3.5.9). Catalysed by cobyrinic acid a,c-diamide synthase: cobB.
Step 11: Hydrogenobyrinate a,c diamide => Cob(II)yrinate a,c diamide. Reaction R05227. No gene is listed for this step.

[Pyridoxal phosphate biosynthesis, erythrose-4P => pyridoxal-P (module M00124, partly present)]
Step 1: D-Erythrose 4-phosphate <=> 4-Phospho-D-erythronate. Reaction R01825. No gene is listed for this step.
Step 2: 4-Phospho-D-erythronate <=> 2-Oxo-3-hydroxy-4-phosphobutanoate. Reaction R04210. No gene is listed for this step.
Step 3: 2-Oxo-3-hydroxy-4-phosphobutanoate <=> O-Phospho-4-hydroxy-L-threonine. O-Phospho-4-hydroxy-L-threonine + 2-Oxoglutarate <=> 2-Oxo-3-hydroxy-4-phosphobutanoate + L-Glutamate (R05085, EC 2.6.1.52). Catalysed by phosphoserine aminotransferase: serC (LIC_10315).
Step 4: O-Phospho-4-hydroxy-L-threonine => 2-Amino-3-oxo-4-phosphonooxybutyrate. O-Phospho-4-hydroxy-L-threonine + NAD+ <=> 2-Amino-3-oxo-4-phosphonooxybutyrate + NADH + H+ (R05681, EC 1.1.1.262). Catalysed by 4-hydroxythreonine-4-phosphate dehydrogenase: pdxA (LIC_12820).
Step 5: 2-Amino-3-oxo-4-phosphonooxybutyrate => 3-Amino-2-oxopropyl phosphate. 2-Amino-3-oxo-4-phosphonooxybutyrate <=> 3-Amino-2-oxopropyl phosphate + CO2 (R07406, EC 1.1.1.262). Catalysed by 4-hydroxythreonine-4-phosphate dehydrogenase: pdxA.
Step 6: 3-Amino-2-oxopropyl phosphate => Pyridoxine phosphate. 3-Amino-2-oxopropyl phosphate + 1-Deoxy-D-xylulose 5-phosphate <=> Pyridoxine phosphate + Orthophosphate + 2 H2O (R05838, EC 2.6.99.2). Catalysed by pyridoxine 5-phosphate synthase: pdxJ (LIC_12248).
Step 7: Pyridoxine phosphate => Pyridoxal phosphate. Pyridoxine phosphate + Oxygen <=> Hydrogen peroxide + Pyridoxal phosphate (R00278, EC 1.4.3.5). Catalysed by pyridoxamine 5'-phosphate oxidase: pdxH (LIC_12520).

[Thiamine biosynthesis, archaea, AIR (+ NAD+) => TMP/TPP (module M00896, partly present)]
Step 1: Glycine + NAD+ => ADP-5-ethyl-4-methylthiazole-2-carboxylate. Reaction R12026. No gene is listed for this step.
Step 2: ADP-5-ethyl-4-methylthiazole-2-carboxylate => 2-(2-Carboxy-4-methylthiazol-5-yl)ethyl phosphate. Reaction R10711. No gene is listed for this step.
Step 3: New starting compound: Aminoimidazole ribotide => 4-Amino-2-methyl-5-(phosphooxymethyl)pyrimidine. Aminoimidazole ribotide + S-Adenosyl-L-methionine <=> 4-Amino-2-methyl-5-(phosphooxymethyl)pyrimidine + 5'-Deoxyadenosine + L-Methionine + Formate + CO (R03472, EC 4.1.99.17). Catalysed by phosphomethylpyrimidine synthase: thiC (LIC_12679).
Step 4: 4-Amino-2-methyl-5-(phosphooxymethyl)pyrimidine => 4-Amino-5-hydroxymethyl-2-methylpyrimidine diphosphate. ATP + 4-Amino-2-methyl-5-(phosphooxymethyl)pyrimidine <=> ADP + 4-Amino-5-hydroxymethyl-2-methylpyrimidine diphosphate (R04509, EC 2.7.4.7). Catalysed by hydroxymethylpyrimidine/phosphomethylpyrimidine kinase: thiD (LIC_10118).
Step 5: 4-Amino-5-hydroxymethyl-2-methylpyrimidine diphosphate + 2-(2-Carboxy-4-methylthiazol-5-yl)ethyl phosphate => Thiamin monophosphate. 4-Amino-5-hydroxymethyl-2-methylpyrimidine diphosphate + 2-(2-Carboxy-4-methylthiazol-5-yl)ethyl phosphate <=> Thiamin monophosphate + Diphosphate + CO2 (R10712, EC 2.5.1.3). Catalysed by thiamine-phosphate pyrophosphorylase: thiE (LIC_11915).
Step 6: Thiamin monophosphate => Thiamin diphosphate. ATP + Thiamin monophosphate <=> ADP + Thiamin diphosphate (R00617, EC 2.7.4.16). Catalysed by thiamine-monophosphate kinase: thiL (LIC_10759).

[C1-unit interconversion, prokaryotes (module M00140, partly present)]
Step 1: Tetrahydrofolate => 5,10-Methylenetetrahydrofolate. 5,10-Methylenetetrahydrofolate + Glycine + H2O <=> Tetrahydrofolate + L-Serine (R00945, EC 2.1.2.1). Catalysed by glycine hydroxymethyltransferase: glyA (LIC_12335).
Step 2: 5,10-Methylenetetrahydrofolate <=> 5,10-Methenyltetrahydrofolate. 5,10-Methylenetetrahydrofolate + NADP+ <=> 5,10-Methenyltetrahydrofolate + NADPH (R01220, EC 1.5.1.5). Catalysed by methylenetetrahydrofolate dehydrogenase (NADP+) / methenyltetrahydrofolate cyclohydrolase: folD (LIC_12026).
Step 3: 5,10-Methenyltetrahydrofolate <=> 10-Formyltetrahydrofolate. 5,10-Methenyltetrahydrofolate + H2O <=> 10-Formyltetrahydrofolate + H+ (R01655, EC 3.5.4.9). Catalysed by methylenetetrahydrofolate dehydrogenase (NADP+) / methenyltetrahydrofolate cyclohydrolase: folD.
Step 4: 10-Formyltetrahydrofolate => Tetrahydrofolate. Reaction R00943. No gene is listed for this step.

[Menaquinone biosynthesis, modified futalosine pathway (module M00931, partly present)]
Step 1: Chorismate => 3-[(1-Carboxyvinyl)oxy]benzoate. Chorismate <=> 3-[(1-Carboxyvinyl)oxy]benzoate + H2O (R10666, EC 4.2.1.151). Catalysed by chorismate dehydratase: LIC_11873.
Step 2: 3-[(1-Carboxyvinyl)oxy]benzoate => 6-Amino-6-deoxyfutalosine. Reaction R10667. No gene is listed for this step.
Step 3: 6-Amino-6-deoxyfutalosine => Dehypoxanthine futalosine. Reaction R10668. No gene is listed for this step.
Step 4: Dehypoxanthine futalosine => Cyclic dehypoxanthine futalosine. Dehypoxanthine futalosine + S-Adenosyl-L-methionine <=> Cyclic dehypoxanthine futalosine + 5'-Deoxyadenosine + L-Methionine (R08588, EC 1.21.98.1). Catalysed by cyclic dehypoxanthinyl futalosine synthase: LIC_11298.
Step 5: Cyclic dehypoxanthine futalosine => 1,4-Dihydroxy-6-naphthoate. Cyclic dehypoxanthine futalosine <=> 1,4-Dihydroxy-6-naphthoate + Glycerone (R08589, EC 4.1.99.29). Catalysed by 5,8-dihydroxy-2-naphthoate synthase: LIC_20005.

[Further reactions]
* Malonyl-[acp] methyl ester => 3-Ketoglutaryl-[acp] methyl ester. Malonyl-[acp] methyl ester + Malonyl-[acyl-carrier protein] <=> 3-Ketoglutaryl-[acp] methyl ester + CO2 + Acyl-carrier protein (R10115, EC 2.3.1.179). Catalysed by 3-oxoacyl-[acyl-carrier-protein] synthase II: sch1 (LIC_12317).
* 3-Ketoglutaryl-[acp] methyl ester => 3-Hydroxyglutaryl-[acp] methyl ester. 3-Ketoglutaryl-[acp] methyl ester + NADPH + H+ <=> 3-Hydroxyglutaryl-[acp] methyl ester + NADP+ (R10116, EC 1.1.1.100). Catalysed by 3-oxoacyl-[acyl-carrier protein] reductase: LIC_10019, LIC_10700, LIC_11618, fabG (LIC_20064), LIC_20097.
* Glutaryl-[acp] methyl ester => 3-Ketopimeloyl-[acp] methyl ester. Glutaryl-[acp] methyl ester + Malonyl-[acyl-carrier protein] <=> 3-Ketopimeloyl-[acp] methyl ester + CO2 + Acyl-carrier protein (R10119, EC 2.3.1.179). Catalysed by 3-oxoacyl-[acyl-carrier-protein] synthase II: sch1.
* 3-Ketopimeloyl-[acp] methyl ester => 3-Hydroxypimeloyl-[acp] methyl ester. 3-Ketopimeloyl-[acp] methyl ester + NADPH + H+ <=> 3-Hydroxypimeloyl-[acp] methyl ester + NADP+ (R10120, EC 1.1.1.100). Catalysed by 3-oxoacyl-[acyl-carrier protein] reductase: LIC_10019, LIC_10700, LIC_11618, fabG, LIC_20097.
* Demethylmenaquinol => Menaquinol. Demethylmenaquinol + S-Adenosyl-L-methionine <=> Menaquinol + S-Adenosyl-L-homocysteine (R09736, EC 2.1.1.163). Catalysed by demethylmenaquinone methyltransferase / 2-methoxy-6-polyprenyl-1,4-benzoquinol methylase: ubiE (LIC_20171).
* 4-Hydroxybenzoate + all-trans-Polyprenyl diphosphate => 4-Hydroxy-3-polyprenylbenzoate. all-trans-Polyprenyl diphosphate + 4-Hydroxybenzoate <=> 4-Hydroxy-3-polyprenylbenzoate + Diphosphate (R05000, EC 2.5.1.39). Catalysed by 4-hydroxybenzoate polyprenyltransferase: ubiA (LIC_11610).
* 4-Hydroxy-3-polyprenylbenzoate => 2-Polyprenylphenol. 2-Polyprenylphenol + CO2 <=> 4-Hydroxy-3-polyprenylbenzoate (R04985, EC 4.1.1.98). Catalysed by flavin prenyltransferase: ubiX (LIC_11609).
* 2-Methoxy-6-all-trans-polyprenyl-1,4-benzoquinol => 5-Methoxy-2-methyl-3-(all-trans-polyprenyl)benzene-1,4-diol. S-Adenosyl-L-methionine + 2-Methoxy-6-all-trans-polyprenyl-1,4-benzoquinol <=> S-Adenosyl-L-homocysteine + 5-Methoxy-2-methyl-3-(all-trans-polyprenyl)benzene-1,4-diol (R09737, EC 2.1.1.201). Catalysed by demethylmenaquinone methyltransferase / 2-methoxy-6-polyprenyl-1,4-benzoquinol methylase: ubiE.
* D-Fructose 6-phosphate => D-Mannose 6-phosphate. D-Mannose 6-phosphate <=> D-Fructose 6-phosphate (R00772, EC 5.3.1.8). Catalysed by mannose-6-phosphate isomerase: manA (LIC_12934).
* D-Mannose 1-phosphate => GDP-mannose. GTP + D-Mannose 1-phosphate <=> Diphosphate + GDP-mannose (R00885, EC 2.7.7.13). Catalysed by mannose-1-phosphate guanylyltransferase: LIC_12201.
* 6-(Hydroxymethyl)-7,8-dihydropterin => Dihydropteroate. 6-(Hydroxymethyl)-7,8-dihydropterin + 4-Aminobenzoate <=> Dihydropteroate + H2O (R03066, EC 2.5.1.15). Catalysed by dihydropteroate synthase: folP (LIC_10051).
* 6-Hydroxymethyl-7,8-dihydropterin diphosphate => Dihydropteroate. 6-Hydroxymethyl-7,8-dihydropterin diphosphate + 4-Aminobenzoate <=> Diphosphate + Dihydropteroate (R03067, EC 2.5.1.15). Catalysed by dihydropteroate synthase: folP.
* Dihydropteroate => Dihydrofolate. ATP + Dihydropteroate + L-Glutamate <=> ADP + Orthophosphate + Dihydrofolate (R02237, EC 6.3.2.12, 6.3.2.17). Catalysed by dihydrofolate synthase / folylpolyglutamate synthase: folC (LIC_12950).
* D-Glucose 1-phosphate => UDP-glucose. UTP + D-Glucose 1-phosphate <=> Diphosphate + UDP-glucose (R00289, EC 2.7.7.9). Catalysed by UTP--glucose-1-phosphate uridylyltransferase: galU (LIC_20199).
* UDP-glucose => UDP-glucuronate. UDP-glucose + H2O + 2 NAD+ <=> UDP-glucuronate + 2 NADH + 2 H+ (R00286, EC 1.1.1.22). Catalysed by UDPglucose 6-dehydrogenase: ugd (LIC_12294).
* L-Glutamine => Carbamoyl phosphate. 2 ATP + L-Glutamine + HCO3- + H2O <=> 2 ADP + Orthophosphate + L-Glutamate + Carbamoyl phosphate (R00575, EC 6.3.5.5). Catalysed by carbamoyl-phosphate synthase large subunit: carB (LIC_12883); carbamoyl-phosphate synthase small subunit: carA (LIC_12466).
* Carbamoyl phosphate => N-Carbamoyl-L-aspartate. Carbamoyl phosphate + L-Aspartate <=> Orthophosphate + N-Carbamoyl-L-aspartate (R01397, EC 2.1.3.2). Catalysed by aspartate carbamoyltransferase catalytic subunit: pyrB (LIC_12839).
* N-Carbamoyl-L-aspartate => (S)-Dihydroorotate. (S)-Dihydroorotate + H2O <=> N-Carbamoyl-L-aspartate (R01993, EC 3.5.2.3). Catalysed by dihydroorotase: pyrC (LIC_10574).
* (S)-Dihydroorotate => Orotate. (S)-Dihydroorotate + Quinone <=> Orotate + Hydroquinone (R01868, EC 1.3.5.2). Catalysed by dihydroorotate dehydrogenase: pyrD (LIC_13433).
* Orotate + 5-Phospho-alpha-D-ribose 1-diphosphate => Orotidine 5'-phosphate. Orotidine 5'-phosphate + Diphosphate <=> Orotate + 5-Phospho-alpha-D-ribose 1-diphosphate (R01870, EC 2.4.2.10). Catalysed by orotate phosphoribosyltransferase: pyrE (LIC_11076).
* 3-Aminopropanal => beta-Alanine. 3-Aminopropanal + NAD+ + H2O <=> beta-Alanine + NADH + H+ (R00904, EC 1.2.1.3). Catalysed by aldehyde dehydrogenase (NAD+): alkH (LIC_12761).
* 8-Amino-7-(carboxyamino)nonanoate => Dethiobiotin. 8-Amino-7-(carboxyamino)nonanoate + ATP <=> Dethiobiotin + ADP + Orthophosphate (R12934, EC 6.3.3.3). Catalysed by dethiobiotin synthetase: bioD.
* L-Glutamate => gamma-L-Glutamyl-L-cysteine. ATP + L-Glutamate + L-Cysteine <=> ADP + Orthophosphate + gamma-L-Glutamyl-L-cysteine (R00894, EC 6.3.2.2). Catalysed by glutamate---cysteine ligase: gshA (LIC_11812).
* 7,8-Dihydroneopterin 3'-triphosphate => 7,8-Dihydroneopterin. 7,8-Dihydroneopterin 3'-triphosphate + 3 H2O <=> 7,8-Dihydroneopterin + 3 Orthophosphate (R04620, EC 3.1.3.1). Catalysed by alkaline phosphatase D: phoD (LIC_13397).
* Chorismate => 4-Amino-4-deoxychorismate. Chorismate + L-Glutamine <=> 4-Amino-4-deoxychorismate + L-Glutamate (R01716, EC 2.6.1.85). Catalysed by para-aminobenzoate synthetase / 4-amino-4-deoxychorismate lyase: pabB (LIC_10098).
* 4-Amino-4-deoxychorismate => 4-Aminobenzoate. 4-Amino-4-deoxychorismate <=> 4-Aminobenzoate + Pyruvate (R05553, EC 4.1.3.38). Catalysed by para-aminobenzoate synthetase / 4-amino-4-deoxychorismate lyase: pabB.
* Heme => Heme O. Heme + H2O + trans,trans-Farnesyl diphosphate <=> Heme O + Diphosphate (R07411, EC 2.5.1.141). Catalysed by heme o synthase: cyoE (LIC_10204).
* Heme O => Heme A. Heme O + H2O + 2 Acceptor <=> Heme A + 2 Reduced acceptor (R07412, EC 1.17.99.9). Catalysed by heme a synthase: ctaA (LIC_10205).
* GTP => 7,8-Dihydroneopterin 3'-triphosphate. GTP + H2O <=> 7,8-Dihydroneopterin 3'-triphosphate + Formate (R00424, EC 3.5.4.16). Catalysed by GTP cyclohydrolase IA: folE (LIC_13405).
* 7,8-Dihydroneopterin 3'-triphosphate => 6-Pyruvoyltetrahydropterin. 7,8-Dihydroneopterin 3'-triphosphate <=> 6-Pyruvoyltetrahydropterin + Triphosphate (R04286, EC 4.2.3.12). Catalysed by 6-pyruvoyltetrahydropterin/6-carboxytetrahydropterin synthase: ptpS (LIC_10287), LIC_11266.
* 4-Methyl-5-(2-phosphooxyethyl)thiazole + 4-Amino-5-hydroxymethyl-2-methylpyrimidine diphosphate => Thiamin monophosphate. 4-Amino-5-hydroxymethyl-2-methylpyrimidine diphosphate + 4-Methyl-5-(2-phosphooxyethyl)thiazole <=> Diphosphate + Thiamin monophosphate (R03223, EC 2.5.1.3). Catalysed by thiamine-phosphate pyrophosphorylase: thiE.
* Tetrahydrofolate <=> THF-L-glutamate. ATP + Tetrahydrofolate + L-Glutamate <=> ADP + Orthophosphate + THF-L-glutamate (R00942, EC 6.3.2.17). Catalysed by dihydrofolate synthase / folylpolyglutamate synthase: folC.
* 4-Amino-5-hydroxymethyl-2-methylpyrimidine => 4-Amino-2-methyl-5-(phosphooxymethyl)pyrimidine. ATP + 4-Amino-5-hydroxymethyl-2-methylpyrimidine <=> ADP + 4-Amino-2-methyl-5-(phosphooxymethyl)pyrimidine (R03471, EC 2.7.1.49). Catalysed by hydroxymethylpyrimidine/phosphomethylpyrimidine kinase: thiD.
* 5-(2-Hydroxyethyl)-4-methylthiazole => 4-Methyl-5-(2-phosphooxyethyl)thiazole. ATP + 5-(2-Hydroxyethyl)-4-methylthiazole <=> ADP + 4-Methyl-5-(2-phosphooxyethyl)thiazole (R04448, EC 2.7.1.50). Catalysed by hydroxyethylthiazole kinase: thiM (LIC_10800).
* Enzyme N6-(dihydrolipoyl)lysine <=> Enzyme N6-(lipoyl)lysine. Enzyme N6-(dihydrolipoyl)lysine + NAD+ <=> Enzyme N6-(lipoyl)lysine + NADH + H+ (R07618, EC 1.8.1.4). Catalysed by dihydrolipoyl dehydrogenase: LIC_11159, lpdA (LIC_12475).
* L-Methionine => S-Adenosyl-L-methionine. Orthophosphate + Diphosphate + S-Adenosyl-L-methionine <=> ATP + L-Methionine + H2O (R00177, EC 2.5.1.6). Catalysed by S-adenosylmethionine synthetase: metK (LIC_11354).
* Cob(I)alamin => Cobamide coenzyme. ATP + Cob(I)alamin <=> Triphosphate + Cobamide coenzyme (R01492, EC 2.5.1.17). Catalysed by cob(I)alamin adenosyltransferase: LIC_11534; cob(I)alamin adenosyltransferase: cobO.
* Octanoic acid => [Lipoyl-carrier protein E2]-N6-octanoyl-L-lysine. ATP + Octanoic acid + Lipoyl-carrier protein E2 <=> [Lipoyl-carrier protein E2]-N6-octanoyl-L-lysine + AMP + Diphosphate (R12429, EC 6.3.1.20). Catalysed by lipoate---protein ligase: lplA (LIC_12334).
* THF-polyglutamate <=> THF-polyglutamate. ATP + THF-polyglutamate(n) + L-Glutamate <=> ADP + Orthophosphate + THF-polyglutamate(n+1) (R04241, EC 6.3.2.17). Catalysed by dihydrofolate synthase / folylpolyglutamate synthase: folC.

[Other genes on the map]
* folK (LIC_13164): 2-amino-4-hydroxy-6-hydroxymethyldihydropteridine pyrophosphokinase [K00950; EC 2.7.6.3]

[Modules complete in this genome]
* Adenine ribonucleotide biosynthesis, IMP => ADP,ATP (M00049)
* Pyrimidine ribonucleotide biosynthesis, UMP => UDP/UTP,CDP/CTP (M00052)
* NAD biosynthesis, aspartate => quinolinate => NAD (M00115)
* Pantothenate biosynthesis, valine/L-aspartate => pantothenate (M00119)
* Coenzyme A biosynthesis, pantothenate => CoA (M00120)
* Cobalamin biosynthesis, cobyrinate a,c-diamide => cobalamin (M00122)
* Biotin biosynthesis, pimeloyl-ACP/CoA => biotin (M00123)
* Lipoic acid biosynthesis, plants and bacteria, octanoyl-ACP => dihydrolipoyl-E2/H (M00881)
